Sulfur metabolism in Streptococcus infantis SK970
Subsystem of AGORA2 Streptococcus infantis SK970, a genome-scale metabolic model of Streptococcus infantis SK970, version 2.01. It holds 5 reactions and 8 genes.

- S-Alkyl-L-cysteine S-oxide <-> 2-aminoacrylic acid + Alkyl sulfenate in the cytosol. S-Alkyl-L-cysteine S-oxide alkyl-sulfenate-lyase, encoded by HMPREF9954_RS08180.
- Acetoacetate + Coenzyme M + Nicotinamide adenine dinucleotide phosphate <-> Carbon dioxide + Nicotinamide adenine dinucleotide phosphate - reduced + 2-(2-Oxopropylthio)ethanesulfonate in the cytosol. 2-mercaptoethanesulfonate,acetoacetate:NADP+ oxidoreductase, encoded by WP_006153783.1.
- Water + S-Methyl-3-phospho-1-thio-D-glycerate <-> proton + S-Methyl-1-thio-D-glycerate + hydrogenphosphate in the cytosol. S-Methyl-3-phospho-1-thio-D-glycerate phosphohydrolase, encoded by HMPREF9954_RS09520 or WP_006154755.1.
- proton + Nicotinamide adenine dinucleotide phosphate - reduced + Oxidized thioredoxin -> Nicotinamide adenine dinucleotide phosphate + Reduced thioredoxin in the cytosol. Thioredoxin Reductase (NADPH) (EC 1.6.4.5, 1.8.1.9), encoded by HMPREF9954_RS05295 or HMPREF9954_RS04965 or HMPREF9954_RS08990.
- 2 Reduced glutathione + thiosulfate(2-) <-> Oxidized glutathione + Hydrogen sulfide + Sulfite in the cytosol. Thiosulfate thiol sulfurtransferase, encoded by WP_006154488.1.

Genes: HMPREF9954_RS08180, WP_006153783.1, HMPREF9954_RS09520, WP_006154755.1, HMPREF9954_RS05295, HMPREF9954_RS04965, HMPREF9954_RS08990, WP_006154488.1